Fructose and mannose metabolism in Lactobacillus fermentum ATCC 14931
Subsystem of AGORA 1.03 Lactobacillus fermentum ATCC 14931, a genome-scale metabolic model of Lactobacillus fermentum ATCC 14931. It holds 5 reactions and 5 genes.

1. Phosphomannomutase, EC 5.4.2.8
   D-Mannose 1-phosphate <-> D-Mannose 6-phosphate  (cytosol)
   Genes: 525325.3.peg.802

2. Mannose-6-Phosphate Isomerase, EC 5.3.1.8
   D-Mannose 6-phosphate <-> D-Fructose 6-phosphate  (cytosol)
   Genes: 525325.3.peg.842

3. D-Fructose-6-phosphate D-erythrose-4-phosphate-lyase
   D-Fructose 6-phosphate + phosphate -> Acetyl phosphate + D-Erythrose 4-phosphate + H2O  (cytosol)
   Genes: 525325.3.peg.27

4. D-Sorbitol Dehydrogenase (D-Fructose Producing), EC 1.1.1.14, 1.1.1.15
   NAD+ + D-glucitol -> D-Fructose + H+ + NADH  (cytosol)
   Genes: 525325.3.peg.637

5. Hexokinase (D-Fructose:ATP), EC 2.7.1.1, 2.7.1.4
   ATP + D-Fructose -> ADP + D-Fructose 6-phosphate + H+  (cytosol)
   Genes: 525325.3.peg.234